Pathway: Carbon metabolism - Amycolatopsis albispora
KEGG pathway aab01200
Organism: Amycolatopsis albispora (Prokaryotes > Bacteria > Actinomycetota > Amycolatopsis)
Projected from a reference pathway through KEGG orthologs, so not all of it need apply to this organism.
Class: Pathway map

Carbon metabolism is the most basic aspect of life. This map presents an overall view of central carbon metabolism, where the number of carbons is shown for each compound denoted by a circle, excluding a cofactor (CoA, CoM, THF, or THMPT) that is replaced by an asterisk. The map contains carbon utilization pathways of glycolysis (map00010), pentose phosphate pathway (map00030), and citrate cycle (map00020), and six known carbon fixation pathways (map00710 and map00720) as well as some pathways of methane metabolism (map00680). The six carbon fixation pathways are: (1) reductive pentose phosphate cycle (Calvin cycle) in plants and cyanobacteria that perform oxygenic photosynthesis, (2) reductive citrate cycle in photosynthetic green sulfur bacteria and some chemolithoautotrophs, (3) 3-hydroxypropionate bi-cycle in photosynthetic green nonsulfur bacteria, two variants of 4-hydroxybutyrate pathways in Crenarchaeota called (4) hydroxypropionate-hydroxybutyrate cycle and (5) dicarboxylate-hydroxybutyrate cycle, and (6) reductive acetyl-CoA pathway in methanogenic bacteria.

Pentose phosphate pathway (Pentose phosphate cycle) (module M00004, complete in this genome):
1) beta-D-Glucose 6-phosphate => D-Glucono-1,5-lactone 6-phosphate. beta-D-Glucose 6-phosphate + NADP+ <=> D-Glucono-1,5-lactone 6-phosphate + NADPH + H+ (R02736, EC 1.1.1.363, 1.1.1.49). Catalysed by glucose-6-phosphate 1-dehydrogenase: A4R43_04955, A4R43_19300. Alternatively: beta-D-Glucose 6-phosphate + NAD+ <=> D-Glucono-1,5-lactone 6-phosphate + NADH + H+ (R10907, EC 1.1.1.363). Catalysed by glucose-6-phosphate 1-dehydrogenase: A4R43_04955, A4R43_19300.
2) D-Glucono-1,5-lactone 6-phosphate => 6-Phospho-D-gluconate. D-Glucono-1,5-lactone 6-phosphate + H2O <=> 6-Phospho-D-gluconate (R02035, EC 3.1.1.31). Catalysed by 6-phosphogluconolactonase: A4R43_04945; 6-phosphogluconolactonase: A4R43_14420.
3) 6-Phospho-D-gluconate => D-Ribulose 5-phosphate. 6-Phospho-D-gluconate + NADP+ <=> D-Ribulose 5-phosphate + CO2 + NADPH + H+ (R01528, EC 1.1.1.44). Catalysed by 6-phosphogluconate dehydrogenase: A4R43_27515, A4R43_30420. Alternatively: 6-Phospho-D-gluconate + NAD+ <=> D-Ribulose 5-phosphate + CO2 + NADH + H+ (R10221, EC 1.1.1.343). Catalysed by 6-phosphogluconate dehydrogenase: A4R43_27515, A4R43_30420.
4) D-Ribulose 5-phosphate <=> D-Xylulose 5-phosphate (R01529, EC 5.1.3.1). Catalysed by ribulose-phosphate 3-epimerase: A4R43_04810.
5) From the product of step 3: D-Ribulose 5-phosphate <=> D-Ribose 5-phosphate. D-Ribose 5-phosphate <=> D-Ribulose 5-phosphate (R01056, EC 5.3.1.6). Catalysed by ribose 5-phosphate isomerase B: A4R43_00440, A4R43_36895, A4R43_38910.
6) D-Ribose 5-phosphate + D-Xylulose 5-phosphate <=> Sedoheptulose 7-phosphate + D-Glyceraldehyde 3-phosphate. Sedoheptulose 7-phosphate + D-Glyceraldehyde 3-phosphate <=> D-Ribose 5-phosphate + D-Xylulose 5-phosphate (R01641, EC 2.2.1.1). Catalysed by transketolase: A4R43_04970, A4R43_17415, A4R43_19800, A4R43_19805.
7) Sedoheptulose 7-phosphate + D-Glyceraldehyde 3-phosphate <=> D-Erythrose 4-phosphate + D-Fructose 6-phosphate (R08575, EC 2.2.1.2). Catalysed by transaldolase: A4R43_04965.
8) D-Erythrose 4-phosphate + D-Xylulose 5-phosphate <=> D-Fructose 6-phosphate + D-Glyceraldehyde 3-phosphate. D-Fructose 6-phosphate + D-Glyceraldehyde 3-phosphate <=> D-Erythrose 4-phosphate + D-Xylulose 5-phosphate (R01067, EC 2.2.1.1). Catalysed by transketolase: A4R43_04970, A4R43_17415, A4R43_19800, A4R43_19805.
9) D-Fructose 6-phosphate <=> alpha-D-Glucose 6-phosphate. alpha-D-Glucose 6-phosphate <=> D-Fructose 6-phosphate (R13199, EC 5.3.1.9). Catalysed by glucose-6-phosphate isomerase: A4R43_04960.
10) alpha-D-Glucose 6-phosphate <=> beta-D-Glucose 6-phosphate (R02739, EC 5.3.1.9). Catalysed by glucose-6-phosphate isomerase: A4R43_04960.

Glycolysis (Embden-Meyerhof pathway), glucose => pyruvate (module M00001, complete in this genome):
1) alpha-D-Glucose => alpha-D-Glucose 6-phosphate. ATP + alpha-D-Glucose <=> ADP + alpha-D-Glucose 6-phosphate (R01786, EC 2.7.1.2). Catalysed by glucokinase: A4R43_16360, A4R43_26355. Alternatively: Polyphosphate + alpha-D-Glucose <=> Polyphosphate + alpha-D-Glucose 6-phosphate (R02189, EC 2.7.1.63). Catalysed by polyphosphate glucokinase: A4R43_14080.
2) alpha-D-Glucose 6-phosphate <=> D-Fructose 6-phosphate. Reaction R13199 (A4R43_04960), as in step 9 of module M00004.
3) D-Fructose 6-phosphate => D-Fructose 1,6-bisphosphate. ATP + D-Fructose 6-phosphate <=> ADP + D-Fructose 1,6-bisphosphate (R00756, EC 2.7.1.11). Catalysed by ATP-dependent phosphofructokinase / diphosphate-dependent phosphofructokinase: A4R43_16320.
4) D-Fructose 1,6-bisphosphate <=> Glycerone phosphate + D-Glyceraldehyde 3-phosphate (R01068, EC 4.1.2.13). Catalysed by fructose-bisphosphate aldolase, class II: A4R43_09130, A4R43_26350, A4R43_31620.
5) Glycerone phosphate <=> D-Glyceraldehyde 3-phosphate. D-Glyceraldehyde 3-phosphate <=> Glycerone phosphate (R01015, EC 5.3.1.1). Catalysed by triosephosphate isomerase (TIM): A4R43_04925.
6) D-Glyceraldehyde 3-phosphate <=> 3-Phospho-D-glyceroyl phosphate. D-Glyceraldehyde 3-phosphate + Orthophosphate + NAD+ <=> 3-Phospho-D-glyceroyl phosphate + NADH + H+ (R01061, EC 1.2.1.12). Catalysed by glyceraldehyde 3-phosphate dehydrogenase (phosphorylating): A4R43_04915.
7) 3-Phospho-D-glyceroyl phosphate <=> 3-Phospho-D-glycerate. ATP + 3-Phospho-D-glycerate <=> ADP + 3-Phospho-D-glyceroyl phosphate (R01512, EC 2.7.2.3). Catalysed by phosphoglycerate kinase: pgk (A4R43_04920).
8) 3-Phospho-D-glycerate <=> 2-Phospho-D-glycerate. 2-Phospho-D-glycerate <=> 3-Phospho-D-glycerate (R01518, EC 5.4.2.11). Catalysed by 2,3-bisphosphoglycerate-dependent phosphoglycerate mutase: A4R43_32765.
9) 2-Phospho-D-glycerate <=> Phosphoenolpyruvate. 2-Phospho-D-glycerate <=> Phosphoenolpyruvate + H2O (R00658, EC 4.2.1.11). Catalysed by enolase 1/2/3: eno (A4R43_23920).
10) Phosphoenolpyruvate => Pyruvate. ATP + Pyruvate <=> ADP + Phosphoenolpyruvate (R00200, EC 2.7.1.40). Catalysed by pyruvate kinase: A4R43_16295.

Citrate cycle (TCA cycle, Krebs cycle) (module M00009, complete in this genome):
1) Acetyl-CoA + Oxaloacetate <=> Citrate. Citrate + CoA <=> Acetyl-CoA + H2O + Oxaloacetate (R00351, EC 2.3.3.1). Catalysed by citrate synthase: A4R43_25535, A4R43_25635.
2) Citrate => Isocitrate. Citrate <=> cis-Aconitate + H2O (R01325, EC 4.2.1.3). Catalysed by aconitate hydratase A / 2-methylisocitrate dehydratase: A4R43_02065, A4R43_03280, acnA (A4R43_11120). Then: Isocitrate <=> cis-Aconitate + H2O (R01900, EC 4.2.1.3). Catalysed by aconitate hydratase A / 2-methylisocitrate dehydratase: A4R43_02065, A4R43_03280, acnA. Alternatively: Citrate <=> Isocitrate (R01324, EC 4.2.1.3). Catalysed by aconitate hydratase A / 2-methylisocitrate dehydratase: A4R43_02065, A4R43_03280, acnA.
3) Isocitrate => 2-Oxoglutarate. Isocitrate + NADP+ <=> Oxalosuccinate + NADPH + H+ (R01899, EC 1.1.1.42). Catalysed by isocitrate dehydrogenase: A4R43_24785, A4R43_34595. Then: Oxalosuccinate <=> 2-Oxoglutarate + CO2 (R00268, EC 1.1.1.42). Catalysed by isocitrate dehydrogenase: A4R43_24785, A4R43_34595. Alternatively: Isocitrate + NADP+ <=> 2-Oxoglutarate + CO2 + NADPH + H+ (R00267, EC 1.1.1.42). Catalysed by isocitrate dehydrogenase: A4R43_24785, A4R43_34595.
4) 2-Oxoglutarate + Enzyme N6-(lipoyl)lysine => [Dihydrolipoyllysine-residue succinyltransferase] S-succinyldihydrolipoyllysine. 2-Oxoglutarate + Thiamin diphosphate <=> 3-Carboxy-1-hydroxypropyl-ThPP + CO2 (R00621, EC 1.2.4.2). Catalysed by multifunctional 2-oxoglutarate metabolism enzyme: kgd (A4R43_23050). Then: 3-Carboxy-1-hydroxypropyl-ThPP + Enzyme N6-(lipoyl)lysine <=> [Dihydrolipoyllysine-residue succinyltransferase] S-succinyldihydrolipoyllysine + Thiamin diphosphate (R03316, EC 1.2.4.2). Catalysed by multifunctional 2-oxoglutarate metabolism enzyme: kgd. Alternatively: 2-Oxoglutarate + Enzyme N6-(lipoyl)lysine <=> [Dihydrolipoyllysine-residue succinyltransferase] S-succinyldihydrolipoyllysine + CO2 (R01700, EC 1.2.4.2). Catalysed by multifunctional 2-oxoglutarate metabolism enzyme: kgd.
5) [Dihydrolipoyllysine-residue succinyltransferase] S-succinyldihydrolipoyllysine => Succinyl-CoA + Enzyme N6-(dihydrolipoyl)lysine. Succinyl-CoA + Enzyme N6-(dihydrolipoyl)lysine <=> CoA + [Dihydrolipoyllysine-residue succinyltransferase] S-succinyldihydrolipoyllysine (R02570, EC 2.3.1.61). Catalysed by multifunctional 2-oxoglutarate metabolism enzyme: kgd.
6) Enzyme N6-(dihydrolipoyl)lysine => Enzyme N6-(lipoyl)lysine. Enzyme N6-(dihydrolipoyl)lysine + NAD+ <=> Enzyme N6-(lipoyl)lysine + NADH + H+ (R07618, EC 1.8.1.4). Catalysed by dihydrolipoyl dehydrogenase: A4R43_17820, A4R43_18940.
* Alternative to steps 4-5: 2-Oxoglutarate <=> Succinyl-CoA. 2 Reduced ferredoxin + Succinyl-CoA + CO2 + 2 H+ <=> 2 Oxidized ferredoxin + 2-Oxoglutarate + CoA (R01197, EC 1.2.7.11, 1.2.7.3). Catalysed by 2-oxoglutarate/2-oxoacid ferredoxin oxidoreductase subunit alpha: A4R43_33240; 2-oxoglutarate/2-oxoacid ferredoxin oxidoreductase subunit beta: A4R43_33235.
7) Succinyl-CoA <=> Succinate. ATP + Succinate + CoA <=> ADP + Orthophosphate + Succinyl-CoA (R00405, EC 6.2.1.5). Catalysed by succinyl-CoA synthetase alpha subunit: A4R43_05765, A4R43_34470; succinyl-CoA synthetase beta subunit: A4R43_05760, A4R43_34465.
8) Succinate <=> Fumarate. Quinone + Succinate <=> Hydroquinone + Fumarate (R02164, EC 1.3.5.1). Catalysed by succinate dehydrogenase flavoprotein subunit: sdhA (A4R43_06100), sdhA (A4R43_16930), A4R43_34735; succinate dehydrogenase iron-sulfur subunit: A4R43_06095, A4R43_16925, A4R43_34730; succinate dehydrogenase cytochrome b subunit: A4R43_06105, A4R43_34745; succinate dehydrogenase membrane anchor subunit: A4R43_34740.
9) Fumarate <=> (S)-Malate. (S)-Malate <=> Fumarate + H2O (R01082, EC 4.2.1.2). Catalysed by fumarate hydratase, class I: A4R43_15850; fumarate hydratase, class II: aspA (A4R43_23525).
10) (S)-Malate <=> Oxaloacetate. (S)-Malate + NAD+ <=> Oxaloacetate + NADH + H+ (R00342, EC 1.1.1.37). Catalysed by malate dehydrogenase: A4R43_09020.

Glyoxylate cycle (module M00012, complete in this genome):
1) Acetyl-CoA + Oxaloacetate <=> Citrate. Reaction R00351 (A4R43_25535, A4R43_25635), as in step 1 of module M00009.
2) Citrate => cis-Aconitate. Reaction R01325 (A4R43_02065, A4R43_03280, acnA), as in step 2 of module M00009.
3) cis-Aconitate => Isocitrate. Reaction R01900 (A4R43_02065, A4R43_03280, acnA), as in step 2 of module M00009.
4) Isocitrate => Glyoxylate. Isocitrate <=> Succinate + Glyoxylate (R00479, EC 4.1.3.1). Catalysed by isocitrate/methylisocitrate lyase: A4R43_20220.
5) Acetyl-CoA + Glyoxylate => (S)-Malate. (S)-Malate + CoA <=> Acetyl-CoA + H2O + Glyoxylate (R00472, EC 2.3.3.9). Catalysed by malate synthase: A4R43_18630, A4R43_20215. Alternatively: L-Malyl-CoA <=> Acetyl-CoA + Glyoxylate (R00473, EC 4.1.3.24). Catalysed by malyl-CoA/(S)-citramalyl-CoA lyase: A4R43_28985. Then: L-Malyl-CoA + H2O <=> (S)-Malate + CoA (R10612). No gene is listed for this reaction.
6) (S)-Malate <=> Oxaloacetate. Reaction R00342 (A4R43_09020), as in step 10 of module M00009.

Entner-Doudoroff pathway, glucose-6P => glyceraldehyde-3P + pyruvate (module M00008, complete in this genome):
1) beta-D-Glucose 6-phosphate => D-Glucono-1,5-lactone 6-phosphate. Reaction R02736 (A4R43_04955, A4R43_19300), as in step 1 of module M00004.
2) D-Glucono-1,5-lactone 6-phosphate => 6-Phospho-D-gluconate. Reaction R02035 (A4R43_04945, A4R43_14420), as in step 2 of module M00004.
3) 6-Phospho-D-gluconate => 2-Dehydro-3-deoxy-6-phospho-D-gluconate. 6-Phospho-D-gluconate <=> 2-Dehydro-3-deoxy-6-phospho-D-gluconate + H2O (R02036, EC 4.2.1.12). Catalysed by phosphogluconate dehydratase: A4R43_16945.
4) 2-Dehydro-3-deoxy-6-phospho-D-gluconate <=> D-Glyceraldehyde 3-phosphate + Pyruvate (R05605, EC 4.1.2.14). Catalysed by 2-dehydro-3-deoxyphosphogluconate aldolase / (4S)-4-hydroxy-2-oxoglutarate aldolase: A4R43_16950.

Glycine cleavage system (module M00621, complete in this genome):
1) Glycine + Lipoylprotein <=> [Protein]-S8-aminomethyldihydrolipoyllysine + CO2 (R03425, EC 1.4.4.2). Catalysed by glycine cleavage system P protein (glycine dehydrogenase): A4R43_19160.
2) [Protein]-S8-aminomethyldihydrolipoyllysine + Tetrahydrofolate <=> Dihydrolipoylprotein + 5,10-Methylenetetrahydrofolate + Ammonia (R04125, EC 2.1.2.10). Catalysed by glycine cleavage system T protein (aminomethyltransferase): A4R43_19155.
3) Dihydrolipoylprotein => Lipoylprotein. Dihydrolipoylprotein + NAD+ <=> Lipoylprotein + NADH + H+ (R03815, EC 1.8.1.4). Catalysed by dihydrolipoyl dehydrogenase: A4R43_17820, A4R43_18940.
4) From the substrate of step 2: Glycine + Tetrahydrofolate => Ammonia + 5,10-Methylenetetrahydrofolate. Glycine + Tetrahydrofolate + NAD+ <=> 5,10-Methylenetetrahydrofolate + Ammonia + CO2 + NADH + H+ (R01221, EC 1.4.1.27). Catalysed by glycine cleavage system P protein (glycine dehydrogenase): A4R43_19160; dihydrolipoyl dehydrogenase: A4R43_17820, A4R43_18940; glycine cleavage system T protein (aminomethyltransferase): A4R43_19155; glycine cleavage system H protein: A4R43_11260, A4R43_19150.

Serine biosynthesis, glycerate-3P => serine (module M00020, complete in this genome):
1) 3-Phospho-D-glycerate => 3-Phosphonooxypyruvate. 3-Phospho-D-glycerate + NAD+ <=> 3-Phosphonooxypyruvate + NADH + H+ (R01513, EC 1.1.1.95). Catalysed by D-3-phosphoglycerate dehydrogenase / 2-oxoglutarate reductase: A4R43_02115, A4R43_19960, A4R43_36900.
2) 3-Phosphonooxypyruvate => O-Phospho-L-serine. O-Phospho-L-serine + 2-Oxoglutarate <=> 3-Phosphonooxypyruvate + L-Glutamate (R04173, EC 2.6.1.52). Catalysed by phosphoserine aminotransferase: A4R43_02450, A4R43_25680.
3) O-Phospho-L-serine => L-Serine. O-Phospho-L-serine + H2O <=> L-Serine + Orthophosphate (R00582, EC 3.1.3.3). Catalysed by phosphoserine phosphatase: A4R43_36255.

Propanoyl-CoA metabolism, propanoyl-CoA => succinyl-CoA (module M00741, complete in this genome):
1) Propanoyl-CoA => (S)-Methylmalonyl-CoA. ATP + Propanoyl-CoA + HCO3- <=> ADP + Orthophosphate + (S)-Methylmalonyl-CoA (R01859, EC 6.4.1.3). Catalysed by propionyl-CoA carboxylase beta subunit: A4R43_35355; acetyl-CoA/propionyl-CoA/long-chain acyl-CoA carboxylase, biotin carboxylase, biotin carboxyl carrier protein: A4R43_35050; acetyl-CoA/propionyl-CoA carboxylase carboxyl transferase subunit: A4R43_05600, A4R43_37755; propionyl-CoA/long-chain acyl-CoA carboxylase carboxyl transferase subunit: A4R43_35135; acyl-CoA carboxylase epsilon subunit: A4R43_35130.
2) (S)-Methylmalonyl-CoA => (R)-Methylmalonyl-CoA. (R)-Methylmalonyl-CoA <=> (S)-Methylmalonyl-CoA (R02765, EC 5.1.99.1). Catalysed by methylmalonyl-CoA/ethylmalonyl-CoA epimerase: A4R43_20560.
3) (R)-Methylmalonyl-CoA <=> Succinyl-CoA (R00833, EC 5.4.99.2). Catalysed by methylmalonyl-CoA mutase: A4R43_34965, A4R43_34970.

Cysteine biosynthesis, serine => cysteine (module M00021, complete in this genome):
1) L-Serine => O-Acetyl-L-serine. L-Serine + Acetyl-CoA <=> O-Acetyl-L-serine + CoA (R00586, EC 2.3.1.30). Catalysed by serine O-acetyltransferase: A4R43_37010.
2) O-Acetyl-L-serine + Hydrogen sulfide => L-Cysteine. O-Acetyl-L-serine + Hydrogen sulfide <=> L-Cysteine + Acetate (R00897, EC 2.5.1.47). Catalysed by cysteine synthase: A4R43_37180.

Reductive pentose phosphate cycle (Calvin cycle) (module M00165, partly present):
1) CO2 + D-Ribulose 1,5-bisphosphate => 3-Phospho-D-glycerate. Reaction R00024. No gene is listed for this step.
2) 3-Phospho-D-glycerate <=> 3-Phospho-D-glyceroyl phosphate. Reaction R01512 (pgk), as in step 7 of module M00001.
3) 3-Phospho-D-glyceroyl phosphate <=> D-Glyceraldehyde 3-phosphate. Reaction R01061 (A4R43_04915), as in step 6 of module M00001.
4) D-Glyceraldehyde 3-phosphate <=> Glycerone phosphate. Reaction R01015 (A4R43_04925), as in step 5 of module M00001.
5) D-Glyceraldehyde 3-phosphate + Glycerone phosphate <=> D-Fructose 1,6-bisphosphate. Reaction R01068 (A4R43_09130, A4R43_26350, A4R43_31620), as in step 4 of module M00001.
6) D-Fructose 1,6-bisphosphate => D-Fructose 6-phosphate. D-Fructose 1,6-bisphosphate + H2O <=> D-Fructose 6-phosphate + Orthophosphate (R00762, EC 3.1.3.11). Catalysed by fructose-1,6-bisphosphatase II: A4R43_23510.
7) D-Fructose 6-phosphate + D-Glyceraldehyde 3-phosphate <=> D-Erythrose 4-phosphate + D-Xylulose 5-phosphate. Reaction R01067 (A4R43_04970, A4R43_17415, A4R43_19800, A4R43_19805), as in step 8 of module M00004.
8) D-Erythrose 4-phosphate + Glycerone phosphate => Sedoheptulose 1,7-bisphosphate. Sedoheptulose 1,7-bisphosphate <=> Glycerone phosphate + D-Erythrose 4-phosphate (R01829, EC 4.1.2.13). Catalysed by fructose-bisphosphate aldolase, class II: A4R43_09130, A4R43_26350, A4R43_31620.
9) From the product of step 7: D-Erythrose 4-phosphate + D-Fructose 6-phosphate <=> Sedoheptulose 7-phosphate + D-Glyceraldehyde 3-phosphate. Reaction R08575 (A4R43_04965), as in step 7 of module M00004.
10) From the product of step 8: Sedoheptulose 1,7-bisphosphate => Sedoheptulose 7-phosphate. Reaction R01845. No gene is listed for this step.
11) Sedoheptulose 7-phosphate + D-Glyceraldehyde 3-phosphate <=> D-Ribose 5-phosphate + D-Xylulose 5-phosphate. Reaction R01641 (A4R43_04970, A4R43_17415, A4R43_19800, A4R43_19805), as in step 6 of module M00004.
12) D-Ribose 5-phosphate <=> D-Ribulose 5-phosphate. Reaction R01056 (A4R43_00440, A4R43_36895, A4R43_38910), as in step 5 of module M00004.
13) From the product of step 11: D-Xylulose 5-phosphate <=> D-Ribulose 5-phosphate. Reaction R01529 (A4R43_04810), as in step 4 of module M00004.
14) D-Ribulose 5-phosphate => D-Ribulose 1,5-bisphosphate. Reaction R01523. No gene is listed for this step.

Reductive citrate cycle (Arnon-Buchanan cycle) (module M00173, partly present):
1) Acetyl-CoA <=> Pyruvate. 2 Reduced ferredoxin + Acetyl-CoA + CO2 + 2 H+ <=> 2 Oxidized ferredoxin + Pyruvate + CoA (R01196, EC 1.2.7.11). Catalysed by 2-oxoglutarate/2-oxoacid ferredoxin oxidoreductase subunit alpha: A4R43_33240; 2-oxoglutarate/2-oxoacid ferredoxin oxidoreductase subunit beta: A4R43_33235.
2) Pyruvate => Phosphoenolpyruvate. Reaction R00199 or R00206. No gene is listed for this step.
3) Phosphoenolpyruvate => Oxaloacetate. Reaction R00345. No gene is listed for this step.
* Alternative to steps 2-3: Pyruvate => Oxaloacetate. ATP + Pyruvate + HCO3- <=> ADP + Orthophosphate + Oxaloacetate (R00344, EC 6.4.1.1). Catalysed by pyruvate carboxylase: A4R43_38260.
4) Oxaloacetate <=> (S)-Malate. Reaction R00342 (A4R43_09020), as in step 10 of module M00009.
5) (S)-Malate <=> Fumarate. Reaction R01082 (A4R43_15850, aspA), as in step 9 of module M00009.
6) Fumarate <=> Succinate. Reaction R02164 (sdhA, A4R43_34735, A4R43_06095, A4R43_16925, A4R43_34730, A4R43_06105, A4R43_34745, A4R43_34740), as in step 8 of module M00009.
7) Succinate <=> Succinyl-CoA. Reaction R00405 (A4R43_05765, A4R43_34470, A4R43_05760, A4R43_34465), as in step 7 of module M00009.
8) Succinyl-CoA <=> 2-Oxoglutarate. Reaction R01197 (A4R43_33240, A4R43_33235), as in the alternative to steps 4-5 of module M00009.
9) 2-Oxoglutarate <=> Isocitrate. Reaction R00267 (A4R43_24785, A4R43_34595), as in step 3 of module M00009.
10) Isocitrate => cis-Aconitate. Reaction R01900 (A4R43_02065, A4R43_03280, acnA), as in step 2 of module M00009.
11) cis-Aconitate => Citrate. Reaction R01325 (A4R43_02065, A4R43_03280, acnA), as in step 2 of module M00009.
12) Citrate => (3S)-Citryl-CoA. Reaction R01322. No gene is listed for this step.
13) (3S)-Citryl-CoA => Oxaloacetate + Acetyl-CoA. Reaction R00354. No gene is listed for this step.

Photorespiration (module M00532, partly present):
1) D-Ribulose 1,5-bisphosphate => 2-Phosphoglycolate + 3-Phospho-D-glycerate. Reaction R03140. No gene is listed for this step.
2) 2-Phosphoglycolate => Glycolate. Reaction R01334. No gene is listed for this step.
3) Glycolate + Oxygen => Glyoxylate + Hydrogen peroxide. Reaction R00475. No gene is listed for this step.
4) Hydrogen peroxide => Oxygen. 2 Hydrogen peroxide <=> Oxygen + 2 H2O (R00009, EC 1.11.1.6). Catalysed by catalase: katE (A4R43_08010), A4R43_27305.
5) From the product of step 3: Glyoxylate + L-Glutamate => 2-Oxoglutarate + Glycine. Glycine + 2-Oxoglutarate <=> Glyoxylate + L-Glutamate (R00372, EC 2.6.1.44). Catalysed by alanine-glyoxylate transaminase / serine-glyoxylate transaminase / serine-pyruvate transaminase: A4R43_03455, A4R43_10515.
* Alternative to step 5: Glyoxylate => Glycine. L-Alanine + Glyoxylate <=> Pyruvate + Glycine (R00369, EC 2.6.1.44). Catalysed by alanine-glyoxylate transaminase / serine-glyoxylate transaminase / serine-pyruvate transaminase: A4R43_03455, A4R43_10515.
6) Glycine => L-Serine. 5,10-Methylenetetrahydrofolate + Glycine + H2O <=> Tetrahydrofolate + L-Serine (R00945, EC 2.1.2.1). Catalysed by glycine hydroxymethyltransferase: A4R43_09650, A4R43_19145, glyA (A4R43_26895).
7) L-Serine + Glyoxylate <=> Hydroxypyruvate + Glycine (R00588, EC 2.6.1.45). Catalysed by alanine-glyoxylate transaminase / serine-glyoxylate transaminase / serine-pyruvate transaminase: A4R43_03455, A4R43_10515.
8) Hydroxypyruvate => D-Glycerate. Reaction R01388 or R01392. No gene is listed for this step.
9) D-Glycerate => 3-Phospho-D-glycerate. Reaction R01514. No gene is listed for this step.
10) From the product of step 7: Glycine => Ammonia. Reaction R01221 (A4R43_19160, A4R43_17820, A4R43_18940, A4R43_19155, A4R43_11260, A4R43_19150), as in step 4 of module M00621.

Further reactions:
* Acetyl-CoA => Malonyl-CoA. ATP + Acetyl-CoA + HCO3- <=> ADP + Orthophosphate + Malonyl-CoA (R00742, EC 6.4.1.2). Catalysed by acetyl-CoA carboxylase biotin carboxyl carrier protein: A4R43_23135; acetyl-CoA/propionyl-CoA/long-chain acyl-CoA carboxylase, biotin carboxylase, biotin carboxyl carrier protein: A4R43_35050; acetyl-CoA/propionyl-CoA carboxylase carboxyl transferase subunit: A4R43_05600, A4R43_37755.
* 3-Hydroxypropionyl-CoA => Propenoyl-CoA. 3-Hydroxypropionyl-CoA <=> Propenoyl-CoA + H2O (R03045, EC 4.2.1.17). Catalysed by 3-hydroxyacyl-CoA dehydrogenase / enoyl-CoA hydratase / 3-hydroxybutyryl-CoA epimerase: A4R43_22850.
* Propanoyl-CoA <=> L-erythro-3-Methylmalyl-CoA. Propanoyl-CoA + Glyoxylate <=> L-erythro-3-Methylmalyl-CoA (R00934, EC 4.1.3.24). Catalysed by malyl-CoA/(S)-citramalyl-CoA lyase: A4R43_28985.
* (3S)-Citramalyl-CoA <=> Acetyl-CoA + Pyruvate (R00237, EC 4.1.3.25). Catalysed by malyl-CoA/(S)-citramalyl-CoA lyase: A4R43_28985.
* Crotonoyl-CoA <=> (S)-3-Hydroxybutanoyl-CoA. (S)-3-Hydroxybutanoyl-CoA <=> Crotonoyl-CoA + H2O (R03026, EC 4.2.1.17). Catalysed by 3-hydroxyacyl-CoA dehydrogenase / enoyl-CoA hydratase / 3-hydroxybutyryl-CoA epimerase: A4R43_22850.
* (S)-3-Hydroxybutanoyl-CoA <=> Acetoacetyl-CoA. (S)-3-Hydroxybutanoyl-CoA + NAD+ <=> Acetoacetyl-CoA + NADH + H+ (R01975, EC 1.1.1.35). Catalysed by 3-hydroxyacyl-CoA dehydrogenase / enoyl-CoA hydratase / 3-hydroxybutyryl-CoA epimerase: A4R43_22850.
* Acetoacetyl-CoA <=> Acetyl-CoA. 2 Acetyl-CoA <=> CoA + Acetoacetyl-CoA (R00238, EC 2.3.1.16, 2.3.1.9). Catalysed by acetyl-CoA C-acetyltransferase: A4R43_07105, A4R43_15915, A4R43_15930, A4R43_15980, A4R43_20555, A4R43_22855, A4R43_23745, A4R43_31085.
* (2S)-Ethylmalonyl-CoA <=> (2R)-Ethylmalonyl-CoA (R09979, EC 5.1.99.1). Catalysed by methylmalonyl-CoA/ethylmalonyl-CoA epimerase: A4R43_20560.
* (2R)-Ethylmalonyl-CoA <=> (2S)-Methylsuccinyl-CoA (R09292, EC 5.4.99.63). Catalysed by ethylmalonyl-CoA mutase: A4R43_22310.
* (S)-Malate <=> Pyruvate. (S)-Malate + NAD+ <=> Pyruvate + CO2 + NADH + H+ (R00214, EC 1.1.1.38). Catalysed by malate dehydrogenase (oxaloacetate-decarboxylating): A4R43_23090, A4R43_25940.
* 5,10-Methylenetetrahydromethanopterin => 5-Methyl-5,6,7,8-tetrahydromethanopterin. 5,10-Methylenetetrahydromethanopterin + Reduced coenzyme F420 <=> 5-Methyl-5,6,7,8-tetrahydromethanopterin + Coenzyme F420 (R04464, EC 1.5.98.2). Catalysed by 5,10-methylenetetrahydromethanopterin reductase: A4R43_03750, A4R43_05955, A4R43_15265.
* Acetate <=> Acetyl phosphate. ATP + Acetate <=> ADP + Acetyl phosphate (R00315, EC 2.7.2.1). Catalysed by acetate kinase: A4R43_15585.
* Acetate => Acetyl-CoA. ATP + Acetate + CoA <=> AMP + Diphosphate + Acetyl-CoA (R00235, EC 6.2.1.1). Catalysed by acetyl-CoA synthetase: A4R43_05650, A4R43_11280, A4R43_27085.
* 10-Formyltetrahydrofolate => 5,10-Methenyltetrahydrofolate. 5,10-Methenyltetrahydrofolate + H2O <=> 10-Formyltetrahydrofolate + H+ (R01655, EC 3.5.4.9). Catalysed by methylenetetrahydrofolate dehydrogenase (NADP+) / methenyltetrahydrofolate cyclohydrolase: A4R43_34550.
* 5,10-Methenyltetrahydrofolate => 5,10-Methylenetetrahydrofolate. 5,10-Methylenetetrahydrofolate + NADP+ <=> 5,10-Methenyltetrahydrofolate + NADPH (R01220, EC 1.5.1.5). Catalysed by methylenetetrahydrofolate dehydrogenase (NADP+) / methenyltetrahydrofolate cyclohydrolase: A4R43_34550.
* 5,10-Methylenetetrahydrofolate => 5-Methyltetrahydrofolate. 5-Methyltetrahydrofolate + NAD+ <=> 5,10-Methylenetetrahydrofolate + NADH + H+ (R07168, EC 1.5.1.54). Catalysed by methylenetetrahydrofolate reductase (NADH): A4R43_17040, A4R43_40910.
* Propanoyl-CoA => Propenoyl-CoA. Propanoyl-CoA + Oxygen <=> Propenoyl-CoA + Hydrogen peroxide (R12356, EC 1.3.3.6). Catalysed by acyl-CoA oxidase: A4R43_23645.
* 3-Oxopropanoate => Acetyl-CoA. 3-Oxopropanoate + CoA + NAD+ <=> Acetyl-CoA + CO2 + NADH + H+ (R00705, EC 1.2.1.18, 1.2.1.27). Catalysed by malonate-semialdehyde dehydrogenase (acetylating) / methylmalonate-semialdehyde dehydrogenase: A4R43_01740, A4R43_39630.
* 3-Oxopropanoate => Acetyl-CoA. 3-Oxopropanoate + CoA + NADP+ <=> Acetyl-CoA + CO2 + NADPH + H+ (R00706, EC 1.2.1.18). Catalysed by malonate-semialdehyde dehydrogenase (acetylating) / methylmalonate-semialdehyde dehydrogenase: A4R43_01740, A4R43_39630.
* 2-Dehydro-3-deoxy-D-gluconate => 2-Dehydro-3-deoxy-6-phospho-D-gluconate. ATP + 2-Dehydro-3-deoxy-D-gluconate <=> ADP + 2-Dehydro-3-deoxy-6-phospho-D-gluconate (R01541, EC 2.7.1.45). Catalysed by 2-dehydro-3-deoxygluconokinase: A4R43_02405, A4R43_14400.
* D-Ribose 5-phosphate <=> 5-Phospho-alpha-D-ribose 1-diphosphate. ATP + D-Ribose 5-phosphate <=> AMP + 5-Phospho-alpha-D-ribose 1-diphosphate (R01049, EC 2.7.6.1). Catalysed by ribose-phosphate pyrophosphokinase: A4R43_24020.
* 2-Oxoglutarate <=> L-Glutamate. L-Glutamate + NADP+ + H2O <=> 2-Oxoglutarate + Ammonia + NADPH + H+ (R00248, EC 1.4.1.3). Catalysed by glutamate dehydrogenase (NAD(P)+): A4R43_11160.
* (Z)-But-2-ene-1,2,3-tricarboxylate <=> (2S,3R)-3-Hydroxybutane-1,2,3-tricarboxylate. (2S,3R)-3-Hydroxybutane-1,2,3-tricarboxylate <=> (Z)-But-2-ene-1,2,3-tricarboxylate + H2O (R04425, EC 4.2.1.99). Catalysed by aconitate hydratase A / 2-methylisocitrate dehydratase: A4R43_02065, A4R43_03280, acnA.
* Pyruvate => Acetyl-CoA. Pyruvate + CoA + NAD+ <=> Acetyl-CoA + CO2 + NADH + H+ (R00209, EC 1.2.1.104). Catalysed by pyruvate dehydrogenase E1 component: A4R43_18030; dihydrolipoyl dehydrogenase: A4R43_17820, A4R43_18940; pyruvate dehydrogenase E2 component (dihydrolipoyllysine-residue acetyltransferase): A4R43_17825, A4R43_41765.
* Butanoyl-CoA => Crotonoyl-CoA. Butanoyl-CoA + FAD <=> FADH2 + Crotonoyl-CoA (R01175, EC 1.3.3.6). Catalysed by acyl-CoA oxidase: A4R43_23645.
* Crotonoyl-CoA => Butanoyl-CoA. Butanoyl-CoA + NADP+ <=> Crotonoyl-CoA + NADPH + H+ (R09738, EC 1.3.1.86). Catalysed by crotonyl-CoA reductase: A4R43_20575.
* (S)-3-Hydroxybutanoyl-CoA <=> Acetoacetyl-CoA. (S)-3-Hydroxybutanoyl-CoA + NADP+ <=> Acetoacetyl-CoA + NADPH + H+ (R01976, EC 1.1.1.157). Catalysed by 3-hydroxybutyryl-CoA dehydrogenase: A4R43_01710, A4R43_12695, A4R43_19775, A4R43_21325, A4R43_22235, A4R43_26405, A4R43_32005.
* 2-Oxoglutarate => Succinyl-CoA. 2-Oxoglutarate + CoA + NAD+ <=> Succinyl-CoA + CO2 + NADH + H+ (R08549, EC 1.2.1.105). Catalysed by dihydrolipoyl dehydrogenase: A4R43_17820, A4R43_18940; multifunctional 2-oxoglutarate metabolism enzyme: kgd.
* alpha-D-Glucose 6-phosphate <=> beta-D-Fructose 6-phosphate (R02740, EC 5.3.1.9). Catalysed by glucose-6-phosphate isomerase: A4R43_04960.
* L-Serine => Ammonia + Pyruvate. L-Serine <=> Pyruvate + Ammonia (R00220, EC 4.3.1.17, 4.3.1.19). Catalysed by L-serine dehydratase: A4R43_09615, A4R43_19135; threonine dehydratase: A4R43_03350, A4R43_04780, A4R43_17025, A4R43_20230, A4R43_20780, A4R43_23705, A4R43_26195.
* Formate => CO2. Formate + NAD+ <=> H+ + CO2 + NADH (R00519, EC 1.17.1.9). Catalysed by formate dehydrogenase major subunit: A4R43_05855; formate dehydrogenase iron-sulfur subunit: A4R43_05860; formate dehydrogenase subunit delta: A4R43_05850; formate dehydrogenase subunit gamma: A4R43_05865.
* D-Gluconic acid => 6-Phospho-D-gluconate. ATP + D-Gluconic acid <=> ADP + 6-Phospho-D-gluconate (R01737, EC 2.7.1.12). Catalysed by gluconokinase: A4R43_06590, A4R43_36095.
* D-Glucono-1,5-lactone => D-Gluconic acid. D-Glucono-1,5-lactone + H2O <=> D-Gluconic acid (R01519, EC 3.1.1.17). Catalysed by gluconolactonase: A4R43_20100.

Other genes on the map:
* A4R43_02800: theronine dehydrogenase [K22969; EC 1.1.1.47]

Modules complete in this genome:
* Serine biosynthesis, glycerate-3P => serine (M00020)
* Cysteine biosynthesis, serine => cysteine (M00021)
* Citrate cycle, first carbon oxidation, oxaloacetate => 2-oxoglutarate (M00010)
* Citrate cycle, second carbon oxidation, 2-oxoglutarate => oxaloacetate (M00011)
* Glyoxylate cycle (M00012)
* Glycolysis, core module involving three-carbon compounds (M00002)
* Pentose phosphate pathway (Pentose phosphate cycle) (M00004)
* PRPP biosynthesis, ribose-5P => PRPP (M00005)
* Pentose phosphate pathway, oxidative phase, glucose-6P => ribulose-5P (M00006)
* Glycolysis (Embden-Meyerhof pathway), glucose => pyruvate (M00001)
* Pentose phosphate pathway, non-oxidative phase, fructose-6P => ribose-5P (M00007)
* Entner-Doudoroff pathway, glucose-6P => glyceraldehyde-3P + pyruvate (M00008)
* Citrate cycle (TCA cycle, Krebs cycle) (M00009)
* Propanoyl-CoA metabolism, propanoyl-CoA => succinyl-CoA (M00741)
* Glycine cleavage system (M00621)
* Pyruvate oxidation, pyruvate => acetyl-CoA (M00307)
